One subsystem of AGORA2 Enterococcus faecium 7330884 2, a genome-scale metabolic model of Enterococcus faecium 7330884 2, version 2.01: 153 reactions and 171 genes.

- 1,2-Diacyl-sn-glycerol (dioctadecanoyl, n-C18:0) [extracellular space] => 1,2-Diacyl-sn-glycerol (dioctadecanoyl, n-C18:0) [cytosol]. 1,2 diacylglycerol transport (extracellular to cytoplasm, n-C18:0), no gene assigned.
- 1,5-Diaminopentane [cytosol] => 1,5-Diaminopentane [extracellular space]. 1,5-Diaminopentane (cadaverine) export, no gene assigned.
- 2-Oxobutanoate [extracellular space] + H+ [extracellular space] <=> 2-Oxobutanoate [cytosol] + H+ [cytosol]. 2-Oxobutanoate transport via proton symport, reversible, no gene assigned.
- Acetaldehyde [extracellular space] <=> Acetaldehyde [cytosol]. Acetaldehyde Reversible Transport, no gene assigned. MetaNetX MNXR95212.
- N-acetyl-D-glucosamine [extracellular space] + H+ [extracellular space] => N-acetyl-D-glucosamine [cytosol] + H+ [cytosol]. N-acetylglucosamine transport via proton symport irreversible, no gene assigned.
- N-acetyl-D-glucosamine [extracellular space] + Phosphoenolpyruvate [cytosol] => N-acetyl-D-glucosamine 6-phosphate(2-) [cytosol] + Pyruvate [cytosol]. N-Acetyl-D-glucosamine transport via PEP:Pyr PTS (EC 2.7.1.69), encoded by (SEM_RS11435 or SEM_RS14275) and (SEM_RS11435 or SEM_RS14275) and unknown gene and SEM_RS07985. MetaNetX MNXR81468.
- (R)-Acetoin [extracellular space] <=> (R)-Acetoin [cytosol]. R acetoin diffusion, no gene assigned.
- Acetate [extracellular space] <=> Acetate [cytosol]. acetate transporter, no gene assigned.
- Adenosine [extracellular space] + H+ [extracellular space] <=> Adenosine [cytosol] + H+ [cytosol]. Adenosine Transport Cnt3, no gene assigned. MetaNetX MNXR491.
- Adenosylcobalamin [extracellular space] + ATP [cytosol] + H2O [cytosol] => Adenosylcobalamin [cytosol] + ADP [cytosol] + H+ [cytosol] + phosphate [cytosol]. Adenosylcobalamin transport via ABC system, encoded by 1157423.3.1337_58.peg. MetaNetX MNXR79875.
- L-alanyl-L-aspartate [extracellular space] + ATP [cytosol] + H2O [cytosol] => ADP [cytosol] + L-alanyl-L-aspartate [cytosol] + H+ [cytosol] + phosphate [cytosol]. L-alanyl-L-aspartate transport via ABC system, encoded by (SEM_RS06645 or SEM_RS03705) or (SEM_RS03715 or SEM_RS06635) or (SEM_RS06640 or SEM_RS03700) or (SEM_RS03720 or SEM_RS06620). MetaNetX MNXR66728.
- L-alanyl-L-glutamine [extracellular space] + ATP [cytosol] + H2O [cytosol] => ADP [cytosol] + L-alanyl-L-glutamine [cytosol] + H+ [cytosol] + phosphate [cytosol]. L-alanyl-L-glutamine transport via ABC system, encoded by (SEM_RS03705 or SEM_RS06645) or (SEM_RS06635 or SEM_RS03715) or (SEM_RS06640 or SEM_RS03700) or (SEM_RS03720 or SEM_RS06620). MetaNetX MNXR66733.
- L-alanyl-L-glutamate [extracellular space] + ATP [cytosol] + H2O [cytosol] => ADP [cytosol] + L-alanyl-L-glutamate [cytosol] + H+ [cytosol] + phosphate [cytosol]. L-alanyl-L-glutamate transport via ABC system, encoded by (SEM_RS06645 or SEM_RS03705) or (SEM_RS03715 or SEM_RS06635) or (SEM_RS06640 or SEM_RS03700) or (SEM_RS03720 or SEM_RS06620). MetaNetX MNXR27782.
- L-alanylglycine [extracellular space] + ATP [cytosol] + H2O [cytosol] => ADP [cytosol] + L-alanylglycine [cytosol] + H+ [cytosol] + phosphate [cytosol]. L-alanylglycine transport via ABC system, encoded by (SEM_RS03705 or SEM_RS06645) or (SEM_RS06635 or SEM_RS03715) or (SEM_RS06640 or SEM_RS03700) or (SEM_RS06620 or SEM_RS03720). MetaNetX MNXR66734.
- L-alanyl-L-histidine [extracellular space] + ATP [cytosol] + H2O [cytosol] => ADP [cytosol] + L-alanyl-L-histidine [cytosol] + H+ [cytosol] + phosphate [cytosol]. L-alanyl-L-histidine transport via ABC system, encoded by (SEM_RS03705 or SEM_RS06645) or (SEM_RS03715 or SEM_RS06635) or (SEM_RS03700 or SEM_RS06640) or (SEM_RS03720 or SEM_RS06620). MetaNetX MNXR66735.
- L-alanyl-L-leucine [extracellular space] + ATP [cytosol] + H2O [cytosol] => ADP [cytosol] + L-alanyl-L-leucine [cytosol] + H+ [cytosol] + phosphate [cytosol]. L-alanyl-L-leucine transport via ABC system, encoded by (SEM_RS06645 or SEM_RS03705) or (SEM_RS03715 or SEM_RS06635) or (SEM_RS06640 or SEM_RS03700) or (SEM_RS03720 or SEM_RS06620). MetaNetX MNXR66736.
- L-alanine [extracellular space] <=> L-alanine [cytosol]. Transport of Alanine via Pat4, encoded by 1157423.3.162.peg or 1157423.3.306.peg or 1157423.3.2038.peg.
- L-alanyl-L-threonine [extracellular space] + ATP [cytosol] + H2O [cytosol] => ADP [cytosol] + L-alanyl-L-threonine [cytosol] + H+ [cytosol] + phosphate [cytosol]. L-alanyl-L-threonine transport via ABC system, encoded by (SEM_RS03705 or SEM_RS06645) or (SEM_RS03715 or SEM_RS06635) or (SEM_RS06640 or SEM_RS03700) or (SEM_RS06620 or SEM_RS03720). MetaNetX MNXR79909.
- Arbutin [extracellular space] + Phosphoenolpyruvate [cytosol] => Arbutin 6-phosphate [cytosol] + Pyruvate [cytosol]. arbutin transport via PEP:Pyr PTS, encoded by unknown gene and SEM_RS12140 and SEM_RS12140 and SEM_RS12140 and SEM_RS07985. MetaNetX MNXR27756.
- L-arabinose [extracellular space] + ATP [cytosol] + H2O [cytosol] => ADP [cytosol] + L-arabinose [cytosol] + H+ [cytosol] + phosphate [cytosol]. L-arabinose transport via ABC system (EC 3.6.3.17), encoded by (SEM_RS05440 and SEM_RS05450 and SEM_RS05445) or SEM_RS06695 or SEM_RS10625 or SEM_RS10620 or SEM_RS10615. MetaNetX MNXR774.
- L-arginine [extracellular space] + H+ [extracellular space] => L-arginine [cytosol] + H+ [cytosol]. L arginine transport in via proton symport, no gene assigned. MetaNetX MNXR786.
- L-arginine [extracellular space] + Ornithine [cytosol] <=> L-arginine [cytosol] + Ornithine [extracellular space]. Y+Lat2 Utilized Transport, encoded by 1157423.3.1656.peg or 1157423.3.2028.peg or 1157423.3.2129.peg. MetaNetX MNXR30738.
- Arsenobetaine [extracellular space] + ATP [cytosol] + H2O [cytosol] => ADP [cytosol] + Arsenobetaine [cytosol] + H+ [cytosol] + phosphate [cytosol]. arsenobetaine transport in via ABC system, encoded by SEM_RS06110 and SEM_RS06105 and SEM_RS06110. MetaNetX MNXR79898.
- ATP [cytosol] + Biotin [extracellular space] + H2O [cytosol] => ADP [cytosol] + Biotin [cytosol] + H+ [cytosol] + phosphate [cytosol]. Biotin transport via ABC system, encoded by 1157423.3.139_16.peg. MetaNetX MNXR27598.
- calcium(2+) [extracellular space] + H+ [cytosol] => calcium(2+) [cytosol] + H+ [extracellular space]. Calcium transport via proton antiport, irreversible, no gene assigned. MetaNetX MNXR1036.
- ATP [cytosol] + Cadmium [cytosol] + H2O [cytosol] => ADP [cytosol] + Cadmium [extracellular space] + H+ [cytosol] + phosphate [cytosol]. cadmium transport out via ABC system (EC 3.6.3.3, 3.6.3.46), encoded by SEM_RS10470 or SEM_RS11840 or SEM_RS11810 or SEM_RS15340 or SEM_RS14620 or SEM_RS15385 or SEM_RS08125 or SEM_RS15350. MetaNetX MNXR19981.
- Cadmium [cytosol] + H+ [extracellular space] + potassium [extracellular space] <=> Cadmium [extracellular space] + H+ [cytosol] + potassium [cytosol]. cadmium transport out via antiport, reversible, encoded by SEM_RS07890. MetaNetX MNXR79902.
- potassium [extracellular space] <=> potassium [cytosol]. potassium transport via uniport reversible (facilitated diffusion), no gene assigned. MetaNetX MNXR3189.
- H+ [extracellular space] + potassium [cytosol] => H+ [cytosol] + potassium [extracellular space]. potassium proton antiporter irreversible, encoded by (SEM_RS06470 or SEM_RS12580) or SEM_RS07870.
- H+ [extracellular space] + potassium [extracellular space] + Zinc [cytosol] <=> H+ [cytosol] + potassium [cytosol] + Zinc [extracellular space]. Zinc transport out via antiport, encoded by SEM_RS07890. MetaNetX MNXR27629.
- ATP [cytosol] + H2O [cytosol] + Zinc [extracellular space] => ADP [cytosol] + H+ [cytosol] + phosphate [cytosol] + Zinc [cytosol]. zinc transport via ABC system (EC 3.6.3.5), encoded by SEM_RS14075 and SEM_RS14080 and SEM_RS14070. MetaNetX MNXR5385.
- cellobiose [extracellular space] + Phosphoenolpyruvate [cytosol] => 6-Phospho-beta-D-glucosyl-(1,4)-D-glucose [cytosol] + Pyruvate [cytosol]. cellobiose transport via PEPPyr PTS, encoded by ((SEM_RS04515 or SEM_RS04535 or SEM_RS11420 or SEM_RS06230 or SEM_RS11370 or SEM_RS07655 or SEM_RS05415) and (SEM_RS04530 or SEM_RS05405 or SEM_RS07650)) or (SEM_RS07645 or SEM_RS12325 or SEM_RS04525 or SEM_RS05395). MetaNetX MNXR66727.
- ATP [cytosol] + L-cysteinylglycine [extracellular space] + H2O [cytosol] => ADP [cytosol] + L-cysteinylglycine [cytosol] + H+ [cytosol] + phosphate [cytosol]. L-cysteinylglycine transport via ABC system, encoded by (SEM_RS06645 or SEM_RS03705) or (SEM_RS03715 or SEM_RS06635) or (SEM_RS06640 or SEM_RS03700) or (SEM_RS06620 or SEM_RS03720). MetaNetX MNXR1130.
- ATP [cytosol] + Choline [extracellular space] + H2O [cytosol] => ADP [cytosol] + Choline [cytosol] + H+ [cytosol] + phosphate [cytosol]. choline transport via ABC system, encoded by SEM_RS04140 and SEM_RS04135 and SEM_RS04130 and SEM_RS04145. MetaNetX MNXR1145.
- Choline [extracellular space] + H+ [extracellular space] <=> Choline [cytosol] + H+ [cytosol]. choline transport via proton symport, reversible, encoded by SEM_RS06480. MetaNetX MNXR1146.
- ATP [cytosol] + Choline sulfate [extracellular space] + H2O [cytosol] => ADP [cytosol] + Choline sulfate [cytosol] + H+ [cytosol] + phosphate [cytosol]. Choline ABC transport, encoded by SEM_RS04140 and SEM_RS04130 and SEM_RS04135 and SEM_RS04145. MetaNetX MNXR1157.
- CO2 [extracellular space] <=> CO2 [cytosol]. CO2 Transporter via Diffusion, no gene assigned. MetaNetX MNXR96810.
- Co2+ [cytosol] <=> Co2+ [extracellular space]. cobalt transport in/out via permease (no H+), encoded by SEM_RS07525. MetaNetX MNXR82021.
- ATP [cytosol] + L-Carnitine [extracellular space] + H2O [cytosol] => ADP [cytosol] + L-Carnitine [cytosol] + H+ [cytosol] + phosphate [cytosol]. L-carnitine transport via ABC system, encoded by SEM_RS04145 and SEM_RS04140 and SEM_RS04130 and SEM_RS04135. MetaNetX MNXR93923.
- ATP [cytosol] + crotonobetaine [extracellular space] + H2O [cytosol] => ADP [cytosol] + crotonobetaine [cytosol] + H+ [cytosol] + phosphate [cytosol]. Crotono-betaine ABC transport, encoded by SEM_RS06105 and SEM_RS06110 and SEM_RS06110. MetaNetX MNXR1315.
- D-alanine [extracellular space] + H+ [extracellular space] <=> D-alanine [cytosol] + H+ [cytosol]. D-Alanine Transport via Proton Symport, encoded by (SEM_RS04600 or SEM_RS03945) or ((SEM_RS03945 or SEM_RS04600) and unknown gene). MetaNetX MNXR97135.
- ATP [cytosol] + Gemcitabine [extracellular space] + H2O [cytosol] => ADP [cytosol] + Gemcitabine [cytosol] + H+ [cytosol] + phosphate [cytosol]. Gemcitabine (2,2-difluorodeoxycytidine) Purine nucleoside ABC transporter, no gene assigned.
- 2,2-Difluorodeoxyuridine [cytosol] => 2,2-Difluorodeoxyuridine [extracellular space]. 2,2-Difluorodeoxyuridine export, no gene assigned.
- L-dopa [extracellular space] + Dopamine [cytosol] <=> L-dopa [cytosol] + Dopamine [extracellular space]. L-Dopa/Dopamine antiport, encoded by 1157423.3.305.peg or 1157423.3.372.peg.
- L-dopa [extracellular space] + Dopamine [cytosol] + H+ [cytosol] + Sodium [extracellular space] <=> L-dopa [cytosol] + Dopamine [extracellular space] + H+ [extracellular space] + Sodium [cytosol]. L-Dopa/Dopamine antiport via Na+ and proton, encoded by 1157423.3.373.peg.
- ATP [cytosol] + 2-deoxy-D-ribose [extracellular space] + H2O [cytosol] => ADP [cytosol] + 2-deoxy-D-ribose [cytosol] + H+ [cytosol] + phosphate [cytosol]. Deoxyribose transport via ABC system, encoded by unknown genes and SEM_RS05085. MetaNetX MNXR53371.
- H+ [extracellular space] + D-serine [extracellular space] <=> H+ [cytosol] + D-serine [cytosol]. d_Serine transport via proton symport, encoded by SEM_RS03945 or SEM_RS04600. MetaNetX MNXR1803.
- H+ [extracellular space] + D-lactate [extracellular space] <=> H+ [cytosol] + D-lactate [cytosol]. D-Lactate Transport via Proton Symport, no gene assigned. MetaNetX MNXR97838.
- Ethanol [extracellular space] + H+ [extracellular space] <=> Ethanol [cytosol] + H+ [cytosol]. ethanol reversible transport via proton symport, no gene assigned.
- ATP [cytosol] + Fe2+ [extracellular space] + H2O [cytosol] => ADP [cytosol] + Fe2+ [cytosol] + H+ [cytosol] + phosphate [cytosol]. iron (II) transport via ABC system, encoded by SEM_RS06090 or SEM_RS15650. MetaNetX MNXR2211.
- ATP [cytosol] + Fe3+ [extracellular space] + H2O [cytosol] => ADP [cytosol] + Fe3+ [cytosol] + H+ [cytosol] + phosphate [cytosol]. iron (III) transport via ABC system (EC 3.6.3.30), no gene assigned. MetaNetX MNXR2227.
- ATP [cytosol] + Ferrichrome [extracellular space] + H2O [cytosol] => ADP [cytosol] + Ferrichrome [cytosol] + H+ [cytosol] + phosphate [cytosol]. Ferrichrome transport via ABC module, encoded by SEM_RS03765 and SEM_RS03770 and SEM_RS03755. MetaNetX MNXR2233.
- Formate [extracellular space] + H+ [extracellular space] <=> Formate [cytosol] + H+ [cytosol]. formate transport in via proton symport, encoded by SEM_RS03855. MetaNetX MNXR2278.
- D-Fructose [extracellular space] + Phosphoenolpyruvate [cytosol] => D-Fructose 1-phosphate [cytosol] + Pyruvate [cytosol]. D-fructose transport via PEP:Pyr PTS, encoded by (SEM_RS07195 or SEM_RS08935) and SEM_RS07985 and (SEM_RS08935 or SEM_RS07195 or SEM_RS07190) and (SEM_RS07195 or SEM_RS08935) and unknown gene. MetaNetX MNXR82881.
- D-Fructose [extracellular space] <=> D-Fructose [cytosol]. Transport of D-Fructose via Uniport, no gene assigned. MetaNetX MNXR99663.
- galactitol [extracellular space] + Phosphoenolpyruvate [cytosol] => Galactitol 1-phosphate [cytosol] + Pyruvate [cytosol]. Galactitol transport via PEP:Pyr PTS, encoded by unknown genes and SEM_RS07985. MetaNetX MNXR2532.
- ATP [cytosol] + D-Galactose [extracellular space] + H2O [cytosol] => ADP [cytosol] + D-Galactose [cytosol] + H+ [cytosol] + phosphate [cytosol]. D-galactose transport via ABC system (EC 3.6.3.17), no gene assigned. MetaNetX MNXR50923.
- D-Galactose [extracellular space] <=> D-Galactose [cytosol]. Galactose Transport (Uniport), no gene assigned. MetaNetX MNXR100025.
- D-Glucosamine [extracellular space] + Phosphoenolpyruvate [cytosol] => D-Glucosamine 6-phosphate [cytosol] + Pyruvate [cytosol]. D-glucosamine transport via PEP:Pyr PTS, encoded by SEM_RS07985 and unknown gene. MetaNetX MNXR2545.
- ATP [cytosol] + gamma-butyrobetaine [extracellular space] + H2O [cytosol] => ADP [cytosol] + gamma-butyrobetaine [cytosol] + H+ [cytosol] + phosphate [cytosol]. gbbtn[c] ABC transport, encoded by SEM_RS06110 and SEM_RS06105 and SEM_RS06110. MetaNetX MNXR93926.
- ATP [cytosol] + D-glucose [extracellular space] + H2O [cytosol] => ADP [cytosol] + D-glucose [cytosol] + H+ [cytosol] + phosphate [cytosol]. D-glucose transport via ABC system (EC 3.6.3.17), encoded by (SEM_RS05445 and SEM_RS05450 and SEM_RS05440) or SEM_RS06695. MetaNetX MNXR93922.
- D-glucose [extracellular space] + Phosphoenolpyruvate [cytosol] => D-Glucose 6-phosphate [cytosol] + Pyruvate [cytosol]. D-glucose transport via PEP:Pyr PTS, encoded by unknown genes and SEM_RS07985 and unknown genes or (SEM_RS04930 and SEM_RS04930). MetaNetX MNXR93928.
- ATP [cytosol] + L-glutamine [extracellular space] + H2O [cytosol] => ADP [cytosol] + L-glutamine [cytosol] + H+ [cytosol] + phosphate [cytosol]. L-glutamine transport via ABC system (EC 3.6.3.21), encoded by unknown gene and SEM_RS08790 and SEM_RS10300. MetaNetX MNXR2704.
- ATP [cytosol] + Glycyl-L-asparagine [extracellular space] + H2O [cytosol] => ADP [cytosol] + Glycyl-L-asparagine [cytosol] + H+ [cytosol] + phosphate [cytosol]. Glycyl-L-asparagine transport via ABC system, encoded by (SEM_RS03705 or SEM_RS06645) or (SEM_RS06635 or SEM_RS03715) or (SEM_RS06640 or SEM_RS03700) or (SEM_RS06620 or SEM_RS03720). MetaNetX MNXR66738.
- ATP [cytosol] + Glycyl-L-aspartate [extracellular space] + H2O [cytosol] => ADP [cytosol] + Glycyl-L-aspartate [cytosol] + H+ [cytosol] + phosphate [cytosol]. Glycyl-L-aspartate transport via ABC system, encoded by (SEM_RS06645 or SEM_RS03705) or (SEM_RS06635 or SEM_RS03715) or (SEM_RS03700 or SEM_RS06640) or (SEM_RS06620 or SEM_RS03720). MetaNetX MNXR66732.
- ATP [cytosol] + glycine betaine [extracellular space] + H2O [cytosol] => ADP [cytosol] + glycine betaine [cytosol] + H+ [cytosol] + phosphate [cytosol]. Glycine betaine transport via ABC system, encoded by (SEM_RS06110 and SEM_RS06105 and SEM_RS06110) or SEM_RS10885 or SEM_RS10890 or SEM_RS06105. MetaNetX MNXR2744.
- ATP [cytosol] + Gly-Cys [extracellular space] + H2O [cytosol] => ADP [cytosol] + Gly-Cys [cytosol] + H+ [cytosol] + phosphate [cytosol]. Gly-Cys ABC transporter, encoded by (SEM_RS03705 or SEM_RS06645) or (SEM_RS03715 or SEM_RS06635) or (SEM_RS03700 or SEM_RS06640) or (SEM_RS06620 or SEM_RS03720). MetaNetX MNXR29608.
- Glycerol [cytosol] <=> Glycerol [extracellular space]. Glycerol Transport via Channel, encoded by SEM_RS03810 or SEM_RS04785. MetaNetX MNXR100343.
- ATP [cytosol] + Glycyl-L-glutamine [extracellular space] + H2O [cytosol] => ADP [cytosol] + Glycyl-L-glutamine [cytosol] + H+ [cytosol] + phosphate [cytosol]. Glycyl-L-glutamine transport via ABC system, encoded by (SEM_RS06645 or SEM_RS03705) or (SEM_RS06635 or SEM_RS03715) or (SEM_RS03700 or SEM_RS06640) or (SEM_RS03720 or SEM_RS06620). MetaNetX MNXR66739.
- ATP [cytosol] + Glycyl-L-glutamate [extracellular space] + H2O [cytosol] => ADP [cytosol] + Glycyl-L-glutamate [cytosol] + H+ [cytosol] + phosphate [cytosol]. Glycyl-L-glutamate transport via ABC system, encoded by (SEM_RS06645 or SEM_RS03705) or (SEM_RS06635 or SEM_RS03715) or (SEM_RS03700 or SEM_RS06640) or (SEM_RS06620 or SEM_RS03720). MetaNetX MNXR66729.
- Glycylleucine [extracellular space] + H+ [extracellular space] => Glycylleucine [cytosol] + H+ [cytosol]. Transport of Glycylleucine by the Apical Pept1 Amino Acid Transporters, encoded by (SEM_RS03705 or SEM_RS06645) or (SEM_RS06635 or SEM_RS03715) or (SEM_RS06640 or SEM_RS03700) or (SEM_RS03720 or SEM_RS06620). MetaNetX MNXR100350.
- ATP [cytosol] + Glycyl-L-methionine [extracellular space] + H2O [cytosol] => ADP [cytosol] + Glycyl-L-methionine [cytosol] + H+ [cytosol] + phosphate [cytosol]. Glycyl-L-methionine transport via ABC system, encoded by (SEM_RS06645 or SEM_RS03705) or (SEM_RS03715 or SEM_RS06635) or (SEM_RS06640 or SEM_RS03700) or (SEM_RS03720 or SEM_RS06620). MetaNetX MNXR66730.
- ATP [cytosol] + Glycylphenylalanine [extracellular space] + H2O [cytosol] => ADP [cytosol] + Glycylphenylalanine [cytosol] + H+ [cytosol] + phosphate [cytosol]. Glycyl-L-phenylalanine transport via ABC system, encoded by (SEM_RS03705 or SEM_RS06645) or (SEM_RS03715 or SEM_RS06635) or (SEM_RS06640 or SEM_RS03700) or (SEM_RS03720 or SEM_RS06620). MetaNetX MNXR29610.
- ATP [cytosol] + Glycylproline [extracellular space] + H2O [cytosol] => ADP [cytosol] + Glycylproline [cytosol] + H+ [cytosol] + phosphate [cytosol]. Glycyl-L-proline transport via ABC system, encoded by (SEM_RS03705 or SEM_RS06645) or (SEM_RS06635 or SEM_RS03715) or (SEM_RS06640 or SEM_RS03700) or (SEM_RS03720 or SEM_RS06620). MetaNetX MNXR27780.
- ATP [cytosol] + Glycyl-L-tyrosine [extracellular space] + H2O [cytosol] => ADP [cytosol] + Glycyl-L-tyrosine [cytosol] + H+ [cytosol] + phosphate [cytosol]. Glycyl-L-tyrosine transport via ABC system, encoded by (SEM_RS06645 or SEM_RS03705) or (SEM_RS06635 or SEM_RS03715) or (SEM_RS03700 or SEM_RS06640) or (SEM_RS06620 or SEM_RS03720). MetaNetX MNXR29611.
- Glycine [extracellular space] + H+ [extracellular space] <=> Glycine [cytosol] + H+ [cytosol]. Glycine Reversible Transport via Proton Symport, encoded by 1157423.3.162_7.peg or 1157423.3.2038_7.peg or 1157423.3.306_7.peg. MetaNetX MNXR100368.
- H2O [extracellular space] <=> H2O [cytosol]. H2O Transport via Diffusion, no gene assigned. MetaNetX MNXR98641.
- ATP [cytosol] + H2O [cytosol] + Protoheme [extracellular space] => ADP [cytosol] + H+ [cytosol] + Protoheme [cytosol] + phosphate [cytosol]. Heme transport via ABC system (EC 3.6.3.41), no gene assigned. MetaNetX MNXR76153.
- ATP [cytosol] + H2O [cytosol] + Hg2+ [cytosol] => ADP [cytosol] + H+ [cytosol] + Hg2+ [extracellular space] + phosphate [cytosol]. Mercury (Hg+2) ABC transporter, encoded by SEM_RS11810 or SEM_RS15340 or SEM_RS14620 or SEM_RS10470 or SEM_RS11840 or SEM_RS15350 or SEM_RS08125 or SEM_RS15385. MetaNetX MNXR2956.
- L-histidine [cytosol] <=> L-histidine [extracellular space]. Transport of L-Histidine by Y+ Transporter, encoded by 1157423.3.2178_16.peg.
- 4-Amino-5-hydroxymethyl-2-methylpyrimidine [extracellular space] + ATP [cytosol] + H2O [cytosol] => 4-Amino-5-hydroxymethyl-2-methylpyrimidine [cytosol] + ADP [cytosol] + H+ [cytosol] + phosphate [cytosol]. Hydroxymethylpyrimidine transport via ABC, encoded by 1157423.3.1348.peg.
- Hypoxanthine [extracellular space] <=> Hypoxanthine [cytosol]. Hypoxanthine Transport, encoded by SEM_RS08240 or SEM_RS04355 or SEM_RS04740. MetaNetX MNXR100749.
- H+ [extracellular space] + L-isoleucine [extracellular space] <=> H+ [cytosol] + L-isoleucine [cytosol]. L-isoleucine reversible transport via proton symport, encoded by SEM_RS03935 or SEM_RS12085. MetaNetX MNXR3095.
- L-isoleucine [extracellular space] + Sodium [extracellular space] => L-isoleucine [cytosol] + Sodium [cytosol]. Transport of L-Isoleucine  via Sodium Symport, encoded by 1157423.3.160_27.peg. MetaNetX MNXR100823.
- H+ [extracellular space] + Lactulose [extracellular space] <=> H+ [cytosol] + Lactulose [cytosol]. Lactulose transport via proton symport, no gene assigned.
- ATP [cytosol] + H2O [cytosol] + Lactose [extracellular space] => ADP [cytosol] + H+ [cytosol] + Lactose [cytosol] + phosphate [cytosol]. lactose transport via ABC system (import), no gene assigned. MetaNetX MNXR3207.
- H+ [extracellular space] + L-leucine [extracellular space] <=> H+ [cytosol] + L-leucine [cytosol]. L-leucine reversible transport via proton symport, encoded by SEM_RS03935 or SEM_RS12085. MetaNetX MNXR3223.
- L-leucine [extracellular space] + Sodium [extracellular space] => L-leucine [cytosol] + Sodium [cytosol]. Transport of L-Leucine via Sodium Symport, encoded by 1157423.3.160_27.peg. MetaNetX MNXR101056.
- H+ [extracellular space] + L-lysine [extracellular space] <=> H+ [cytosol] + L-lysine [cytosol]. L-lysine reversible transport via proton symport, encoded by 1157423.3.163_28.peg or 1157423.3.164_23_24.peg or 1157423.3.164_23_24.peg. MetaNetX MNXR3355.
- H+ [extracellular space] + L-lactate [extracellular space] <=> H+ [cytosol] + L-lactate [cytosol]. L-Lactate Reversible Transport via Proton Symport, no gene assigned. MetaNetX MNXR101277.
- ATP [cytosol] + H2O [cytosol] + Maltohexaose [extracellular space] => ADP [cytosol] + H+ [cytosol] + Maltohexaose [cytosol] + phosphate [cytosol]. maltohexaose transport via ABC system, encoded by (SEM_RS15855 or SEM_RS15860 or SEM_RS09605) or (SEM_RS06300 or SEM_RS09610) or SEM_RS09600. MetaNetX MNXR55687.
- ATP [cytosol] + H2O [cytosol] + maltotriose [extracellular space] => ADP [cytosol] + H+ [cytosol] + maltotriose [cytosol] + phosphate [cytosol]. Maltotriose transport via ABC system (EC 3.6.3), encoded by SEM_RS09600 and unknown gene and (SEM_RS09610 or SEM_RS06300) and (SEM_RS15855 or SEM_RS15860 or SEM_RS09605). MetaNetX MNXR55689.
- ATP [cytosol] + H2O [cytosol] + Maltose [extracellular space] => ADP [cytosol] + H+ [cytosol] + Maltose [cytosol] + phosphate [cytosol]. maltose transport via ABC system (EC 3.6.3.19), encoded by (SEM_RS05445 and SEM_RS05450 and SEM_RS05440) or SEM_RS06695 or (SEM_RS09600 and (SEM_RS15855 or SEM_RS15860 or SEM_RS09605) and (SEM_RS09610 or SEM_RS06300)). MetaNetX MNXR3403.
- Maltose [extracellular space] + Phosphoenolpyruvate [cytosol] => Maltose 6-phosphate [cytosol] + Pyruvate [cytosol]. maltose transport via PEP:Pyr PTS, encoded by SEM_RS04930 and SEM_RS07985 and unknown gene and SEM_RS04930. MetaNetX MNXR3404.
- ATP [cytosol] + H2O [cytosol] + D-Mannose [extracellular space] => ADP [cytosol] + H+ [cytosol] + D-Mannose [cytosol] + phosphate [cytosol]. mannose transport via ABC transporter, no gene assigned.
- D-Mannose [extracellular space] + Phosphoenolpyruvate [cytosol] => D-Mannose 6-phosphate [cytosol] + Pyruvate [cytosol]. D-mannose transport via PEP:Pyr PTS, encoded by (SEM_RS07455 or SEM_RS06745) or ((SEM_RS06735 or SEM_RS07440 or SEM_RS07445) and SEM_RS07985 and (SEM_RS07450 or SEM_RS06740) and (SEM_RS06730 or SEM_RS07445) and unknown gene). MetaNetX MNXR3429.
- ATP [cytosol] + H2O [cytosol] + L-methionyl-L-alanine [extracellular space] => ADP [cytosol] + H+ [cytosol] + L-methionyl-L-alanine [cytosol] + phosphate [cytosol]. L-methionyl-L-alanine transport via ABC system, encoded by (SEM_RS03705 or SEM_RS06645) or (SEM_RS06635 or SEM_RS03715) or (SEM_RS03700 or SEM_RS06640) or (SEM_RS06620 or SEM_RS03720). MetaNetX MNXR79907.
- ATP [cytosol] + H2O [cytosol] + D-Methionine [extracellular space] => ADP [cytosol] + H+ [cytosol] + D-Methionine [cytosol] + phosphate [cytosol]. D-methionine transport via ABC system, encoded by unknown gene and (SEM_RS13100 or SEM_RS13405) and (SEM_RS13095 or SEM_RS13400). MetaNetX MNXR3489.
- ATP [cytosol] + H2O [cytosol] + L-Methionine Sulfoxide [extracellular space] => ADP [cytosol] + H+ [cytosol] + L-Methionine Sulfoxide [cytosol] + phosphate [cytosol]. L-methionine S-oxide transport via ABC system, encoded by unknown gene and (SEM_RS13405 or SEM_RS13100) and (SEM_RS13095 or SEM_RS13400). MetaNetX MNXR3496.
- ATP [cytosol] + H2O [cytosol] + L-methionine-R-sulfoxide [extracellular space] => ADP [cytosol] + H+ [cytosol] + L-methionine-R-sulfoxide [cytosol] + phosphate [cytosol]. L-methionine R-oxide transport via ABC system, encoded by unknown gene and (SEM_RS13400 or SEM_RS13095) and (SEM_RS13405 or SEM_RS13100). MetaNetX MNXR27805.
- ATP [cytosol] + H2O [cytosol] + L-methionine [extracellular space] => ADP [cytosol] + H+ [cytosol] + L-methionine [cytosol] + phosphate [cytosol]. L-methionine transport via ABC system, encoded by 1157423.3.2042_25.peg or 1157423.3.2043_24.peg or 1157423.3.2044_23.peg or 1157423.3.2111_25.peg or 1157423.3.2112_24.peg or 1157423.3.2113_23.peg or 1157423.3.2346_23.peg. MetaNetX MNXR3503.
- Menaquinone 8 [cytosol] <=> Menaquinone 8 [extracellular space]. Menaquinone Secretion/ Uptake (Menaquinone 8), no gene assigned.
- D-Mannitol [extracellular space] + Phosphoenolpyruvate [cytosol] => D-Mannitol 1-phosphate [cytosol] + Pyruvate [cytosol]. mannitol transport via PEP:Pyr PTS, encoded by unknown gene and SEM_RS07985 and (SEM_RS06450 or SEM_RS04680 or SEM_RS06430) and (SEM_RS06420 or SEM_RS06445) and (SEM_RS06445 or SEM_RS06420). MetaNetX MNXR38088.
- ATP [cytosol] + H2O [cytosol] + Mn2+ [extracellular space] => ADP [cytosol] + H+ [cytosol] + Mn2+ [cytosol] + phosphate [cytosol]. manganese transport via ABC system (EC 3.6.3.35), encoded by SEM_RS13700 and SEM_RS13705 and SEM_RS13710 and unknown gene. MetaNetX MNXR19986.
- H+ [extracellular space] + Mn2+ [extracellular space] => H+ [cytosol] + Mn2+ [cytosol]. manganese transport in via proton symport, encoded by SEM_RS12165. MetaNetX MNXR69476.
- Menaquinone 7 [cytosol] => Menaquinone 7 [extracellular space]. Menaquinone 7 secretion, no gene assigned.
- ATP [cytosol] + H2O [cytosol] + Nicotinate [extracellular space] => ADP [cytosol] + H+ [cytosol] + Nicotinate [cytosol] + phosphate [cytosol]. Nicotinic acid transport in via ABC transporter, encoded by 1157423.3.719.peg.
- H+ [extracellular space] + Sodium [cytosol] <=> H+ [cytosol] + Sodium [extracellular space]. Sodium Proton Antiporter (H:Na Is 1:1), encoded by (SEM_RS09515 or SEM_RS11095) or ((SEM_RS09515 or SEM_RS11095) and unknown gene). MetaNetX MNXR101803.
- Ammonium [extracellular space] <=> Ammonium [cytosol]. Transport of Ammonium ion (EC 3.2.1.18), no gene assigned. MetaNetX MNXR82602.
- O2 [extracellular space] => O2 [cytosol]. O2 transport in via diffusion, no gene assigned.
- ATP [cytosol] + H2O [cytosol] + Lead [cytosol] => ADP [cytosol] + H+ [cytosol] + Lead [extracellular space] + phosphate [cytosol]. Lead (Pb+2) ABC transporter, encoded by SEM_RS15350 or SEM_RS08125 or SEM_RS15385 or SEM_RS14620 or SEM_RS15340 or SEM_RS11810 or SEM_RS11840 or SEM_RS10470. MetaNetX MNXR94339.
- ATP [cytosol] + H2O [cytosol] + phosphate [extracellular space] => ADP [cytosol] + H+ [cytosol] + 2 phosphate [cytosol]. phosphate transport via ABC system (EC 3.6.3.27), encoded by (SEM_RS12265 or SEM_RS12260) and SEM_RS12270 and SEM_RS12275 and (SEM_RS11745 or SEM_RS12280). MetaNetX MNXR4293.
- ATP [cytosol] + H2O [cytosol] + (R)-Pantothenate [extracellular space] => ADP [cytosol] + H+ [cytosol] + phosphate [cytosol] + (R)-Pantothenate [cytosol]. Pantothenate transport via ECF transporter, encoded by 1157423.3.1411.peg or 1157423.3.1996.peg.
- ATP [cytosol] + H2O [cytosol] + L-proline [extracellular space] => ADP [cytosol] + H+ [cytosol] + phosphate [cytosol] + L-proline [cytosol]. L-proline transport via ABC system, encoded by SEM_RS10885 or SEM_RS10890. MetaNetX MNXR4453.
- ATP [cytosol] + H2O [cytosol] + Putrescine [extracellular space] => ADP [cytosol] + H+ [cytosol] + phosphate [cytosol] + Putrescine [cytosol]. Putrescine-ABC transport (EC 3.6.3.31), encoded by SEM_RS12850 and unknown genes and SEM_RS12845 and SEM_RS12835 and unknown gene and SEM_RS12840. MetaNetX MNXR29076.
- ATP [cytosol] + H2O [cytosol] + Ubiquinone-8 [extracellular space] => ADP [cytosol] + H+ [cytosol] + phosphate [cytosol] + Ubiquinone-8 [cytosol]. Ubiquinone-8 uptake via ABC transporter, no gene assigned.
- H+ [extracellular space] + Riboflavin [extracellular space] <=> H+ [cytosol] + Riboflavin [cytosol]. riboflavin transport in via proton symport reversible, encoded by SEM_RS11200. MetaNetX MNXR4624.
- ATP [cytosol] + H2O [cytosol] + Riboflavin [extracellular space] => ADP [cytosol] + H+ [cytosol] + phosphate [cytosol] + Riboflavin [cytosol]. Riboflavin Transport (ATP Dependent), encoded by 1157423.3.1658.peg. MetaNetX MNXR104031.
- Phosphoenolpyruvate [cytosol] + Salicin [extracellular space] => Pyruvate [cytosol] + Salicin 6-phosphate [cytosol]. salicin transport via PEP:Pyr PTS, encoded by SEM_RS12140 and SEM_RS12140 and SEM_RS07985 and unknown gene and SEM_RS12140. MetaNetX MNXR55898.
- Phosphoenolpyruvate [cytosol] + D-glucitol [extracellular space] => Pyruvate [cytosol] + D-Sorbitol 6-phosphate [cytosol]. D sorbitol transport via PEPPyr PTS, encoded by (SEM_RS09415 or SEM_RS06370) and unknown gene and SEM_RS09410 and SEM_RS07985 and SEM_RS09405. MetaNetX MNXR4785.
- H+ [extracellular space] + L-serine [extracellular space] <=> H+ [cytosol] + L-serine [cytosol]. L-serine reversible transport via proton symport, encoded by SEM_RS03945 or SEM_RS04600. MetaNetX MNXR104352.
- ATP [cytosol] + H2O [cytosol] + Siroheme [extracellular space] => ADP [cytosol] + H+ [cytosol] + phosphate [cytosol] + Siroheme [cytosol]. Siroheme transport via ABC system, no gene assigned.
- H+ [extracellular space] + sulfate [extracellular space] <=> H+ [cytosol] + sulfate [cytosol]. sulfate transport in via proton symport, encoded by SEM_RS07410. MetaNetX MNXR4870.
- ATP [cytosol] + H2O [cytosol] + Spermidine [extracellular space] => ADP [cytosol] + H+ [cytosol] + phosphate [cytosol] + Spermidine [cytosol]. spermidine transport via ABC system (EC 3.6.3.31), encoded by unknown gene and SEM_RS12835 and SEM_RS12840 and SEM_RS12845 and unknown genes and SEM_RS12850. MetaNetX MNXR29075.
- ATP [cytosol] + H2O [cytosol] + Stachyose [extracellular space] => ADP [cytosol] + H+ [cytosol] + phosphate [cytosol] + Stachyose [cytosol]. stachyose transport via ABC system (import), no gene assigned.
- H+ [extracellular space] + Succinate [extracellular space] <=> H+ [cytosol] + Succinate [cytosol]. succinate transport via proton symport, no gene assigned. MetaNetX MNXR4949.
- Phosphoenolpyruvate [cytosol] + Sucrose [extracellular space] => Pyruvate [cytosol] + Sucrose 6-phosphate [cytosol]. sucrose transport via PEP:Pyr PTS (EC 2.7.1.69), encoded by unknown gene and (SEM_RS04365 or SEM_RS13035 or SEM_RS04450) and SEM_RS07985 and (SEM_RS04365 or SEM_RS04450 or SEM_RS13035). MetaNetX MNXR4963.
- ATP [cytosol] + H2O [cytosol] + Thiamin [extracellular space] => ADP [cytosol] + H+ [cytosol] + phosphate [cytosol] + Thiamin [cytosol]. thiamine transport via ABC system, encoded by 1157423.3.1588_25.peg or 1157423.3.1589_23.peg or 1157423.3.1590_24.peg. MetaNetX MNXR5051.
- H+ [extracellular space] + L-threonine [extracellular space] <=> H+ [cytosol] + L-threonine [cytosol]. L-threonine reversible transport via proton symport, no gene assigned. MetaNetX MNXR5067.
- Phosphoenolpyruvate [cytosol] + Trehalose [extracellular space] => Pyruvate [cytosol] + alpha,alpha-Trehalose 6-phosphate [cytosol]. trehalose transport via PEP:Pyr PTS (EC 2.7.1.69), encoded by SEM_RS07985 and SEM_RS03895 and unknown gene and SEM_RS03895. MetaNetX MNXR5126.
- H+ [extracellular space] + L-tryptophan [extracellular space] <=> H+ [cytosol] + L-tryptophan [cytosol]. L-tryptophan reversible transport via proton symport, no gene assigned. MetaNetX MNXR5145.
- H+ [extracellular space] + Tyramine [extracellular space] <=> H+ [cytosol] + Tyramine [cytosol]. Tyramine transport in via proton symport reversible, no gene assigned.
- H+ [extracellular space] + L-tyrosine [extracellular space] <=> H+ [cytosol] + L-tyrosine [cytosol]. L-tyrosine reversible transport via proton symport, encoded by 1157423.3.305.peg or 1157423.3.372.peg. MetaNetX MNXR5180.
- H+ [extracellular space] + uracil [extracellular space] => H+ [cytosol] + uracil [cytosol]. uracil transport in via proton symport, encoded by SEM_RS09990.
- H+ [extracellular space] + L-valine [extracellular space] <=> H+ [cytosol] + L-valine [cytosol]. L-valine reversible transport via proton symport, encoded by SEM_RS03935 or SEM_RS12085. MetaNetX MNXR5323.
- Sodium [extracellular space] + L-valine [extracellular space] => Sodium [cytosol] + L-valine [cytosol]. L-Valine Transport in via Sodium Symport, encoded by 1157423.3.160_27.peg. MetaNetX MNXR105189.
- H+ [extracellular space] + Xanthine [extracellular space] => H+ [cytosol] + Xanthine [cytosol]. xanthine transport in via proton symport, encoded by 1157423.3.1556.peg.
- Chloride [extracellular space] <=> Chloride [cytosol]. Major Facilitator(MFS) TCDB:2.A.1.14.6, encoded by SEM_RS11910. MetaNetX MNXR1218.
- 7-Aminoclonazepam [extracellular space] <=> 7-Aminoclonazepam [cytosol]. 7-Aminoclonazepam transport, reversible, hypothetical reaction, no gene assigned.
- 7-Amino Nitrozepam [extracellular space] <=> 7-Amino Nitrozepam [cytosol]. 7-Amino Nitrozepam transport, reversible, hypothetical reaction, no gene assigned.
- Chloramphenicol [extracellular space] <=> Chloramphenicol [cytosol]. Chloramphenicol transport, reversible, hypothetical reaction, no gene assigned.
- Clonazepam [extracellular space] <=> Clonazepam [cytosol]. Clonazepam transport, reversible, hypothetical reaction, no gene assigned.
- 1,4-Dihydroxy-2-naphthoate [extracellular space] <=> 1,4-Dihydroxy-2-naphthoate [cytosol]. Transport of 1,4-Dihydroxy-2-naphthoate, hypothetical reaction, no gene assigned.
- Nitrosochloramphenicol [extracellular space] <=> Nitrosochloramphenicol [cytosol]. Nitrosochloramphenicol transport, reversible, hypothetical reaction, no gene assigned.
- Nitrazepam, Benzalin, Neozepam [extracellular space] <=> Nitrazepam, Benzalin, Neozepam [cytosol]. Nitrazepam transport, reversible, hypothetical reaction, no gene assigned.
- ATP [cytosol] + Cu2+ [extracellular space] + H2O [cytosol] => ADP [cytosol] + Cu2+ [cytosol] + H+ [cytosol] + phosphate [cytosol]. Copper transport via ABC system (EC 3.6.3.4), encoded by SEM_RS15340 or SEM_RS14620 or SEM_RS11810 or SEM_RS10470 or SEM_RS11840 or SEM_RS15350 or SEM_RS08125 or SEM_RS15265 or SEM_RS15385. MetaNetX MNXR19990.
- ATP [cytosol] + Cu2+ [cytosol] + H2O [cytosol] => ADP [cytosol] + Cu2+ [extracellular space] + H+ [cytosol] + phosphate [cytosol]. Copper export via ATPase (EC 3.6.3, 3.6.3.4), encoded by SEM_RS11840 or SEM_RS10470 or SEM_RS14620 or SEM_RS15340 or SEM_RS11810 or SEM_RS15385 or SEM_RS15265 or SEM_RS08125 or SEM_RS15350. MetaNetX MNXR19990.
- ATP [cytosol] + Folate [cytosol] + H2O [cytosol] => ADP [cytosol] + Folate [extracellular space] + H+ [cytosol] + phosphate [cytosol]. Folate Transport by ABCa11, encoded by 1157423.3.1625_25.peg or 1157423.3.722_25.peg or 1157423.3.95_27.peg or 1157423.3.96_27.peg or 1157423.3.97_26.peg.
- Folate [extracellular space] + H+ [extracellular space] <=> Folate [cytosol] + H+ [cytosol]. Folate Transport via Proton Symport, no gene assigned. MetaNetX MNXR99612.
- ATP [cytosol] + H2O [cytosol] + magnesium [extracellular space] => ADP [cytosol] + H+ [cytosol] + magnesium [cytosol] + phosphate [cytosol]. magnesium transport via ABC system (EC 3.6.3.2), no gene assigned. MetaNetX MNXR3513.
- magnesium [cytosol] <=> magnesium [extracellular space]. magnesium transport in/out via permease (no H+), encoded by SEM_RS07525. MetaNetX MNXR3516.
- ATP [cytosol] + H2O [cytosol] + D-ribose [cytosol] => ADP [cytosol] + H+ [cytosol] + phosphate [cytosol] + D-ribose [extracellular space]. D-ribose transport out via ABC system, encoded by unknown genes and SEM_RS05085 and unknown gene. MetaNetX MNXR69860.
- ATP [cytosol] + H2O [cytosol] + D-ribose [extracellular space] => ADP [cytosol] + H+ [cytosol] + phosphate [cytosol] + D-ribose [cytosol]. D-ribose transport via ABC system (EC 3.6.3.17), encoded by unknown genes and SEM_RS05085 and unknown gene. MetaNetX MNXR69860.

Genes: SEM_RS11435, SEM_RS14275, SEM_RS07985, 1157423.3.1337_58.peg, SEM_RS06645, SEM_RS03705, SEM_RS03715, SEM_RS06635, SEM_RS06640, SEM_RS03700, SEM_RS03720, SEM_RS06620, 1157423.3.162.peg, 1157423.3.306.peg, 1157423.3.2038.peg, SEM_RS12140, SEM_RS05440, SEM_RS05450, SEM_RS05445, SEM_RS06695, SEM_RS10625, SEM_RS10620, SEM_RS10615, SEM_RS06110, SEM_RS06105, 1157423.3.139_16.peg, SEM_RS10470, SEM_RS11840, SEM_RS11810, SEM_RS15340, SEM_RS14620, SEM_RS15385, SEM_RS08125, SEM_RS15350, SEM_RS07890, SEM_RS04515, SEM_RS04535, SEM_RS11420, SEM_RS06230, SEM_RS11370, SEM_RS07655, SEM_RS05415, SEM_RS04530, SEM_RS05405, SEM_RS07650, SEM_RS07645, SEM_RS12325, SEM_RS04525, SEM_RS05395, SEM_RS04140, SEM_RS04135, SEM_RS04130, SEM_RS04145, SEM_RS06480, SEM_RS07525, SEM_RS15265, SEM_RS04600, SEM_RS03945, 1157423.3.305.peg, 1157423.3.372.peg, 1157423.3.373.peg, SEM_RS05085, SEM_RS06090, SEM_RS15650, SEM_RS03765, SEM_RS03770, SEM_RS03755, 1157423.3.1625_25.peg, 1157423.3.722_25.peg, 1157423.3.95_27.peg, 1157423.3.96_27.peg, 1157423.3.97_26.peg, SEM_RS03855, SEM_RS07195, SEM_RS08935, SEM_RS07190, SEM_RS04930, SEM_RS08790, SEM_RS10300, SEM_RS10885, SEM_RS10890, SEM_RS03810, SEM_RS04785, 1157423.3.162_7.peg, 1157423.3.2038_7.peg, 1157423.3.306_7.peg, 1157423.3.2178_16.peg, 1157423.3.1348.peg, SEM_RS08240, SEM_RS04355, SEM_RS04740, SEM_RS03935, SEM_RS12085, 1157423.3.160_27.peg, SEM_RS06470, SEM_RS12580, SEM_RS07870, 1157423.3.163_28.peg, 1157423.3.164_23_24.peg, SEM_RS15855, SEM_RS15860, SEM_RS09605, SEM_RS06300, SEM_RS09610, SEM_RS09600, SEM_RS07455, SEM_RS06745, SEM_RS06735, SEM_RS07440, SEM_RS07445, SEM_RS07450, SEM_RS06740, SEM_RS06730, SEM_RS13100, SEM_RS13405, SEM_RS13095, SEM_RS13400, 1157423.3.2042_25.peg, 1157423.3.2043_24.peg, 1157423.3.2044_23.peg, 1157423.3.2111_25.peg, 1157423.3.2112_24.peg, 1157423.3.2113_23.peg, 1157423.3.2346_23.peg, SEM_RS06450, SEM_RS04680, SEM_RS06430, SEM_RS06420, SEM_RS06445, SEM_RS13700, SEM_RS13705, SEM_RS13710, SEM_RS12165, 1157423.3.719.peg, SEM_RS09515, SEM_RS11095, SEM_RS12265, SEM_RS12260, SEM_RS12270, SEM_RS12275, SEM_RS11745, SEM_RS12280, 1157423.3.1411.peg, 1157423.3.1996.peg, SEM_RS12850, SEM_RS12845, SEM_RS12835, SEM_RS12840, SEM_RS11200, 1157423.3.1658.peg, SEM_RS09415, SEM_RS06370, SEM_RS09410, SEM_RS09405, SEM_RS07410, SEM_RS04365, SEM_RS13035, SEM_RS04450, 1157423.3.1588_25.peg, 1157423.3.1589_23.peg, 1157423.3.1590_24.peg, SEM_RS03895, SEM_RS09990, 1157423.3.1556.peg, SEM_RS14075, SEM_RS14080, SEM_RS14070, 1157423.3.1656.peg, 1157423.3.2028.peg, 1157423.3.2129.peg, SEM_RS11910

Subsystem: Transport, extracellular